filtered-Reactions.tbl (DriesClose/Validation-PaRMMoSaHN), a genome-scale metabolic model of an organism or community that the file does not name: subsystems with one or two reactions (part 1 of 4)

alkylnitronates degradation
- O2 + 2 2-Nitropropane → 2 H+ + 2 Nitrite + 2 Acetone in the cytosol. 2-Nitropropane:oxygen 2-oxidoreductase (EC 1.13.12.16, 1.13.11.32), encoded by MAHDIM_10145.

oleandomycin activation/inactivation
- H2O + ATP → Phosphate + H+ + ADP in the cytosol. ATP phosphohydrolase (protein-secreting) (EC 7.1.2.2, 3.6.3.14), encoded by (MAHDIM_10025 and MAHDIM_10035) or MAHDIM_01930 or MAHDIM_01935 or MAHDIM_02195 or MAHDIM_02200 or MAHDIM_04295 or MAHDIM_04320 or MAHDIM_05785 or MAHDIM_05940 or MAHDIM_07255 or MAHDIM_07260 or MAHDIM_09680 or MAHDIM_09685 or MAHDIM_10005 or MAHDIM_10190.
- H2O [cytosol] + ATP [cytosol] + Puromycin [cytosol] → Phosphate [cytosol] + H+ [cytosol] + ADP [cytosol] + Puromycin [extracellular space]. xenobiotic-transporting ATPase (EC 7.6.2.2, 3.6.3.44), encoded by MAHDIM_01930 or MAHDIM_01935 or MAHDIM_02195 or MAHDIM_02200 or MAHDIM_04320 or MAHDIM_07255 or MAHDIM_07260.

PWY2B4Q-9
- H2O + ATP → Phosphate + H+ + ADP in the cytosol. ATP phosphohydrolase (protein-secreting) (EC 7.1.2.2, 3.6.3.14), encoded by (MAHDIM_10025 and MAHDIM_10035) or MAHDIM_01930 or MAHDIM_01935 or MAHDIM_02195 or MAHDIM_02200 or MAHDIM_04295 or MAHDIM_04320 or MAHDIM_05785 or MAHDIM_05940 or MAHDIM_07255 or MAHDIM_07260 or MAHDIM_09680 or MAHDIM_09685 or MAHDIM_10005 or MAHDIM_10190.
- H2O [cytosol] + ATP [cytosol] + kdo2-lipid a [cytosol] → Phosphate [cytosol] + H+ [cytosol] + ADP [cytosol] + kdo2-lipid a [extracellular space]. ATP phosphohydrolase (lipopolysaccharide-exporting) (EC 7.5.2.5, 3.6.3.39), encoded by MAHDIM_01935 or MAHDIM_04295 or MAHDIM_04320 or MAHDIM_07255.

PWY-8421
- H2O + ATP → Phosphate + H+ + ADP in the cytosol. ATP phosphohydrolase (protein-secreting) (EC 7.1.2.2, 3.6.3.14), encoded by (MAHDIM_10025 and MAHDIM_10035) or MAHDIM_01930 or MAHDIM_01935 or MAHDIM_02195 or MAHDIM_02200 or MAHDIM_04295 or MAHDIM_04320 or MAHDIM_05785 or MAHDIM_05940 or MAHDIM_07255 or MAHDIM_07260 or MAHDIM_09680 or MAHDIM_09685 or MAHDIM_10005 or MAHDIM_10190.
- H2O [cytosol] + ATP [cytosol] + kdo2-lipid a [cytosol] → Phosphate [cytosol] + H+ [cytosol] + ADP [cytosol] + kdo2-lipid a [extracellular space]. ATP phosphohydrolase (lipopolysaccharide-exporting) (EC 7.5.2.5, 3.6.3.39), encoded by MAHDIM_01935 or MAHDIM_04295 or MAHDIM_04320 or MAHDIM_07255.

PWY-8422
- H2O + ATP → Phosphate + H+ + ADP in the cytosol. ATP phosphohydrolase (protein-secreting) (EC 7.1.2.2, 3.6.3.14), encoded by (MAHDIM_10025 and MAHDIM_10035) or MAHDIM_01930 or MAHDIM_01935 or MAHDIM_02195 or MAHDIM_02200 or MAHDIM_04295 or MAHDIM_04320 or MAHDIM_05785 or MAHDIM_05940 or MAHDIM_07255 or MAHDIM_07260 or MAHDIM_09680 or MAHDIM_09685 or MAHDIM_10005 or MAHDIM_10190.
- H2O [cytosol] + ATP [cytosol] + kdo2-lipid a [cytosol] → Phosphate [cytosol] + H+ [cytosol] + ADP [cytosol] + kdo2-lipid a [extracellular space]. ATP phosphohydrolase (lipopolysaccharide-exporting) (EC 7.5.2.5, 3.6.3.39), encoded by MAHDIM_01935 or MAHDIM_04295 or MAHDIM_04320 or MAHDIM_07255.

PWY-8423
- H2O + ATP → Phosphate + H+ + ADP in the cytosol. ATP phosphohydrolase (protein-secreting) (EC 7.1.2.2, 3.6.3.14), encoded by (MAHDIM_10025 and MAHDIM_10035) or MAHDIM_01930 or MAHDIM_01935 or MAHDIM_02195 or MAHDIM_02200 or MAHDIM_04295 or MAHDIM_04320 or MAHDIM_05785 or MAHDIM_05940 or MAHDIM_07255 or MAHDIM_07260 or MAHDIM_09680 or MAHDIM_09685 or MAHDIM_10005 or MAHDIM_10190.
- H2O [cytosol] + ATP [cytosol] + kdo2-lipid a [cytosol] → Phosphate [cytosol] + H+ [cytosol] + ADP [cytosol] + kdo2-lipid a [extracellular space]. ATP phosphohydrolase (lipopolysaccharide-exporting) (EC 7.5.2.5, 3.6.3.39), encoded by MAHDIM_01935 or MAHDIM_04295 or MAHDIM_04320 or MAHDIM_07255.

arsenate detoxification I
- H2O + ATP → Phosphate + H+ + ADP in the cytosol. ATP phosphohydrolase (protein-secreting) (EC 7.1.2.2, 3.6.3.14), encoded by (MAHDIM_10025 and MAHDIM_10035) or MAHDIM_01930 or MAHDIM_01935 or MAHDIM_02195 or MAHDIM_02200 or MAHDIM_04295 or MAHDIM_04320 or MAHDIM_05785 or MAHDIM_05940 or MAHDIM_07255 or MAHDIM_07260 or MAHDIM_09680 or MAHDIM_09685 or MAHDIM_10005 or MAHDIM_10190.
- H2O [cytosol] + ATP [cytosol] + Phosphate [extracellular space] → 2 Phosphate [cytosol] + H+ [cytosol] + ADP [cytosol]. phosphate-transporting ATPase (EC 3.6.3.27, 3.A.1.7.-, 7.3.2.1), encoded by MAHDIM_02140 or MAHDIM_02740 or MAHDIM_05785 or MAHDIM_06625 or MAHDIM_09680 or MAHDIM_09685 or MAHDIM_10005 or MAHDIM_10190 or MAHDIM_12715.

PI-ABC-TRANS
- H2O + ATP → Phosphate + H+ + ADP in the cytosol. ATP phosphohydrolase (protein-secreting) (EC 7.1.2.2, 3.6.3.14), encoded by (MAHDIM_10025 and MAHDIM_10035) or MAHDIM_01930 or MAHDIM_01935 or MAHDIM_02195 or MAHDIM_02200 or MAHDIM_04295 or MAHDIM_04320 or MAHDIM_05785 or MAHDIM_05940 or MAHDIM_07255 or MAHDIM_07260 or MAHDIM_09680 or MAHDIM_09685 or MAHDIM_10005 or MAHDIM_10190.
- H2O [cytosol] + ATP [cytosol] + Phosphate [extracellular space] → 2 Phosphate [cytosol] + H+ [cytosol] + ADP [cytosol]. phosphate-transporting ATPase (EC 3.6.3.27, 3.A.1.7.-, 7.3.2.1), encoded by MAHDIM_02140 or MAHDIM_02740 or MAHDIM_05785 or MAHDIM_06625 or MAHDIM_09680 or MAHDIM_09685 or MAHDIM_10005 or MAHDIM_10190 or MAHDIM_12715.

NA-F0F1ATPSYN
- H2O + ATP → Phosphate + H+ + ADP in the cytosol. ATP phosphohydrolase (protein-secreting) (EC 7.1.2.2, 3.6.3.14), encoded by (MAHDIM_10025 and MAHDIM_10035) or MAHDIM_01930 or MAHDIM_01935 or MAHDIM_02195 or MAHDIM_02200 or MAHDIM_04295 or MAHDIM_04320 or MAHDIM_05785 or MAHDIM_05940 or MAHDIM_07255 or MAHDIM_07260 or MAHDIM_09680 or MAHDIM_09685 or MAHDIM_10005 or MAHDIM_10190.
- Phosphate [cytosol] + H+ [cytosol] + ADP [cytosol] + 4 Na+ [extracellular space] → H2O [cytosol] + ATP [cytosol] + 4 Na+ [cytosol]. Na+ F1FO ATP synthase (EC 7.2.2.1, 3.6.3.15), encoded by MAHDIM_10025 and MAHDIM_10035.

L-glutamate biosynthesis IV
- NAD + 2 L-Glutamate ⇌ H+ + NADH + 2-Oxoglutarate + L-Glutamine in the cytosol. L-glutamate:NAD+ oxidoreductase (transaminating) (EC 1.4.1.14), encoded by MAHDIM_07320 and MAHDIM_07325.

L-glutamine degradation II
- H+ + 2-Oxoglutarate + L-Glutamine + NADPH → 2 L-Glutamate + NADP in the cytosol. L-Glutamate:NADP+ oxidoreductase (transaminating) (EC 1.4.1.13, 2.6.1.53), encoded by MAHDIM_07320 and MAHDIM_07325.

NAD biosynthesis from 2-amino-3-carboxymuconate semialdehyde
- ATP + Nicotinamide ribonucleotide ⇌ PPi + NAD in the cytosol. ATP:nicotinamide-nucleotide adenylyltransferase (EC 2.7.7.18), encoded by MAHDIM_06300.
- ATP + Nicotinate ribonucleotide ⇌ PPi + Deamido-NAD in the cytosol. ATP:nicotinamide-nucleotide adenylyltransferase (EC 2.7.7.18), encoded by MAHDIM_06300.

guadinomine B biosynthesis
- H2O + CO2 + 2 ATP + NH3 → Phosphate + 3 H+ + 2 ADP + Carbamoylphosphate in the cytosol. Carbon-dioxide:ammonia ligase (ADP-forming,carbamate-phosphorylating) (EC 6.3.4.16, 2.7.2.5), encoded by MAHDIM_07725.

flavin biosynthesis IV (mammalian)
- Riboflavin + ATP → H+ + ADP + FMN in the cytosol. ATP:riboflavin 5'-phosphotransferase (EC 2.7.1.26), encoded by MAHDIM_06435.
- ATP + FMN ⇌ PPi + FAD in the cytosol. ATP:FMN adenylyltransferase (EC 2.7.7.2), encoded by MAHDIM_06435.

L-methionine degradation I (to L-homocysteine)
- H2O + ATP + L-Methionine → PPi + Phosphate + H+ + S-Adenosyl-L-methionine in the cytosol. ATP:L-methionine S-adenosyltransferase (EC 2.5.1.6, 2.4.2.13), encoded by MAHDIM_11030.
- H2O + ATP + Selenomethionine → PPi + Phosphate + H+ + Se-Adenosylselenomethionine in the cytosol. ATP:L-selenomethione S-adenosyltransferase (EC 2.5.1.6, 2.4.2.13), encoded by MAHDIM_11030.

2'-deoxymugineic acid phytosiderophore biosynthesis
- H2O + ATP + L-Methionine → PPi + Phosphate + H+ + S-Adenosyl-L-methionine in the cytosol. ATP:L-methionine S-adenosyltransferase (EC 2.5.1.6, 2.4.2.13), encoded by MAHDIM_11030.
- H2O + ATP + Selenomethionine → PPi + Phosphate + H+ + Se-Adenosylselenomethionine in the cytosol. ATP:L-selenomethione S-adenosyltransferase (EC 2.5.1.6, 2.4.2.13), encoded by MAHDIM_11030.

S-adenosyl-L-methionine biosynthesis
- H2O + ATP + L-Methionine → PPi + Phosphate + H+ + S-Adenosyl-L-methionine in the cytosol. ATP:L-methionine S-adenosyltransferase (EC 2.5.1.6, 2.4.2.13), encoded by MAHDIM_11030.
- H2O + ATP + Selenomethionine → PPi + Phosphate + H+ + Se-Adenosylselenomethionine in the cytosol. ATP:L-selenomethione S-adenosyltransferase (EC 2.5.1.6, 2.4.2.13), encoded by MAHDIM_11030.

adenine and adenosine salvage VI
- ATP + Adenosine → H+ + ADP + AMP in the cytosol. ATP:adenosine 5'-phosphotransferase (EC 2.7.1.74), no gene assigned.

SO4ASSIM-PWY2
- H2O + Adenosine 3-5-bisphosphate → Phosphate + AMP in the cytosol. Adenosine 3',5'-bisphosphate 3'-phosphohydrolase (EC 3.1.3.7), encoded by MAHDIM_04425.
- H2O + 3-phosphoadenylylsulfate → Phosphate + APS in the cytosol. 3'-Phospho-5'-adenylyl sulfate 3'-phosphohydrolase (EC 3.1.3.7), encoded by MAHDIM_04425.

acetyl-CoA biosynthesis II (NADP-dependent pyruvate dehydrogenase)
- Pyruvate + NADP + CoA → CO2 + NADPH + Acetyl-CoA in the cytosol. pyruvate:NADP+ 2-oxidoreductase (CoA-acetylating) (EC 1.2.1.51), encoded by MAHDIM_02745.

reductive monocarboxylic acid cycle
- Pyruvate + CoA → Acetyl-CoA + Formate in the cytosol. Acetyl-CoA:formate C-acetyltransferase (EC 2.3.1.54), encoded by MAHDIM_03740.
- CoA + 2-Oxobutyrate → Formate + Propionyl-CoA in the cytosol. propanoyl-CoA:formate C-propanoyltransferase (EC 2.3.1.54), encoded by MAHDIM_03740.

L-carnitine degradation III
- NAD + L-Malate → CO2 + Pyruvate + NADH in the cytosol. (S)-malate:NAD+ oxidoreductase (decarboxylating) (EC 1.1.1.38), encoded by MAHDIM_05675.
- H+ + Oxaloacetate → CO2 + Pyruvate in the cytosol. oxaloacetate carboxy-lyase (pyruvate-forming) (EC 1.1.1.38), encoded by MAHDIM_03765 or MAHDIM_05675.

chitin degradation to ethanol
- NAD + L-Malate → CO2 + Pyruvate + NADH in the cytosol. (S)-malate:NAD+ oxidoreductase (decarboxylating) (EC 1.1.1.38), encoded by MAHDIM_05675.
- H+ + Oxaloacetate → CO2 + Pyruvate in the cytosol. oxaloacetate carboxy-lyase (pyruvate-forming) (EC 1.1.1.38), encoded by MAHDIM_03765 or MAHDIM_05675.

L-malate degradation II
- NAD + L-Malate → CO2 + Pyruvate + NADH in the cytosol. (S)-malate:NAD+ oxidoreductase (decarboxylating) (EC 1.1.1.38), encoded by MAHDIM_05675.
- H+ + Oxaloacetate → CO2 + Pyruvate in the cytosol. oxaloacetate carboxy-lyase (pyruvate-forming) (EC 1.1.1.38), encoded by MAHDIM_03765 or MAHDIM_05675.

D-malate degradation
- NAD + D-Malate → CO2 + Pyruvate + NADH in the cytosol. (R)-Malate:NAD+ oxidoreductase (decarboxylating) (EC 1.1.1.83), encoded by MAHDIM_06870.

gentisate degradation II
- NAD + D-Malate → CO2 + Pyruvate + NADH in the cytosol. (R)-Malate:NAD+ oxidoreductase (decarboxylating) (EC 1.1.1.83), encoded by MAHDIM_06870.
- D-Malate ⇌ H2O + Maleate in the cytosol. (R)-Malate hydro-lyase (EC 4.2.1.31), encoded by MAHDIM_06875 and (MAHDIM_06880 or MAHDIM_06885).

methylgallate degradation
- H+ + Oxaloacetate → CO2 + Pyruvate in the cytosol. oxaloacetate carboxy-lyase (pyruvate-forming) (EC 1.1.1.38), encoded by MAHDIM_03765 or MAHDIM_05675.

protocatechuate degradation I (meta-cleavage pathway)
- H+ + Oxaloacetate → CO2 + Pyruvate in the cytosol. oxaloacetate carboxy-lyase (pyruvate-forming) (EC 1.1.1.38), encoded by MAHDIM_03765 or MAHDIM_05675.

hypoglycin biosynthesis
- L-Serine → Pyruvate + NH3 in the cytosol. L-serine ammonia-lyase (EC 4.3.1.19, 4.2.1.16), encoded by MAHDIM_04865 and MAHDIM_04870.
- L-Threonine → NH3 + 2-Oxobutyrate in the cytosol. L-threonine ammonia-lyase (2-oxobutanoate-forming) (EC 4.3.1.19, 4.2.1.16), encoded by MAHDIM_06910.

sulfoacetaldehyde degradation I
- Phosphate + Acetyl-CoA ⇌ CoA + Acetylphosphate in the cytosol. acetyl-CoA:phosphate acetyltransferase (EC 2.3.1.8), encoded by MAHDIM_09350.
- Phosphate + Sulfoacetaldehyde → Acetylphosphate + Sulfite in the cytosol. acetyl-phosphate:sulfite S-acetyltransferase (acyl-phosphate hydrolysing, 2-oxoethyl-forming) (EC 2.3.3.15, 4.4.1.12), encoded by MAHDIM_06895 or MAHDIM_11745.

sulfolactate degradation II
- Phosphate + Acetyl-CoA ⇌ CoA + Acetylphosphate in the cytosol. acetyl-CoA:phosphate acetyltransferase (EC 2.3.1.8), encoded by MAHDIM_09350.
- Phosphate + Sulfoacetaldehyde → Acetylphosphate + Sulfite in the cytosol. acetyl-phosphate:sulfite S-acetyltransferase (acyl-phosphate hydrolysing, 2-oxoethyl-forming) (EC 2.3.3.15, 4.4.1.12), encoded by MAHDIM_06895 or MAHDIM_11745.

methanogenesis from acetate
- Phosphate + Acetyl-CoA ⇌ CoA + Acetylphosphate in the cytosol. acetyl-CoA:phosphate acetyltransferase (EC 2.3.1.8), encoded by MAHDIM_09350.
- ATP + Acetate ⇌ ADP + Acetylphosphate in the cytosol. ATP:acetate phosphotransferase (EC 2.7.2.1), encoded by MAHDIM_11590 or MAHDIM_11595.

gallate degradation III (anaerobic)
- Phosphate + Acetyl-CoA ⇌ CoA + Acetylphosphate in the cytosol. acetyl-CoA:phosphate acetyltransferase (EC 2.3.1.8), encoded by MAHDIM_09350.
- ATP + Acetate ⇌ ADP + Acetylphosphate in the cytosol. ATP:acetate phosphotransferase (EC 2.7.2.1), encoded by MAHDIM_11590 or MAHDIM_11595.

acetate and ATP formation from acetyl-CoA I
- Phosphate + Acetyl-CoA ⇌ CoA + Acetylphosphate in the cytosol. acetyl-CoA:phosphate acetyltransferase (EC 2.3.1.8), encoded by MAHDIM_09350.
- ATP + Acetate ⇌ ADP + Acetylphosphate in the cytosol. ATP:acetate phosphotransferase (EC 2.7.2.1), encoded by MAHDIM_11590 or MAHDIM_11595.

pyruvate fermentation to acetate II
- Phosphate + Acetyl-CoA ⇌ CoA + Acetylphosphate in the cytosol. acetyl-CoA:phosphate acetyltransferase (EC 2.3.1.8), encoded by MAHDIM_09350.
- ATP + Acetate ⇌ ADP + Acetylphosphate in the cytosol. ATP:acetate phosphotransferase (EC 2.7.2.1), encoded by MAHDIM_11590 or MAHDIM_11595.

pyruvate fermentation to hexanol (engineered)
- 2 Acetyl-CoA ⇌ CoA + Acetoacetyl-CoA in the cytosol. Acetyl-CoA:acetyl-CoA C-acetyltransferase (EC 2.3.1.16, 2.3.1.9), encoded by MAHDIM_08525 or MAHDIM_10125.
- Acetyl-CoA + Butyryl-CoA ⇌ CoA + 3-Oxohexanoyl-CoA in the cytosol. butanoyl-CoA:acetyl-CoA C-butanoyltransferase (EC 2.3.1.9, 2.3.1.16), encoded by MAHDIM_08525 or MAHDIM_10125.

acetoacetate degradation (to acetyl CoA)
- 2 Acetyl-CoA ⇌ CoA + Acetoacetyl-CoA in the cytosol. Acetyl-CoA:acetyl-CoA C-acetyltransferase (EC 2.3.1.16, 2.3.1.9), encoded by MAHDIM_08525 or MAHDIM_10125.
- Acetyl-CoA + Butyryl-CoA ⇌ CoA + 3-Oxohexanoyl-CoA in the cytosol. butanoyl-CoA:acetyl-CoA C-butanoyltransferase (EC 2.3.1.9, 2.3.1.16), encoded by MAHDIM_08525 or MAHDIM_10125.

pyruvate fermentation to butanoate
- 2 Acetyl-CoA ⇌ CoA + Acetoacetyl-CoA in the cytosol. Acetyl-CoA:acetyl-CoA C-acetyltransferase (EC 2.3.1.16, 2.3.1.9), encoded by MAHDIM_08525 or MAHDIM_10125.
- Acetyl-CoA + Butyryl-CoA ⇌ CoA + 3-Oxohexanoyl-CoA in the cytosol. butanoyl-CoA:acetyl-CoA C-butanoyltransferase (EC 2.3.1.9, 2.3.1.16), encoded by MAHDIM_08525 or MAHDIM_10125.

L-glutamate degradation V (via hydroxyglutarate)
- 2 Acetyl-CoA ⇌ CoA + Acetoacetyl-CoA in the cytosol. Acetyl-CoA:acetyl-CoA C-acetyltransferase (EC 2.3.1.16, 2.3.1.9), encoded by MAHDIM_08525 or MAHDIM_10125.
- Acetyl-CoA + Butyryl-CoA ⇌ CoA + 3-Oxohexanoyl-CoA in the cytosol. butanoyl-CoA:acetyl-CoA C-butanoyltransferase (EC 2.3.1.9, 2.3.1.16), encoded by MAHDIM_08525 or MAHDIM_10125.

glutaryl-CoA degradation
- 2 Acetyl-CoA ⇌ CoA + Acetoacetyl-CoA in the cytosol. Acetyl-CoA:acetyl-CoA C-acetyltransferase (EC 2.3.1.16, 2.3.1.9), encoded by MAHDIM_08525 or MAHDIM_10125.
- Acetyl-CoA + Butyryl-CoA ⇌ CoA + 3-Oxohexanoyl-CoA in the cytosol. butanoyl-CoA:acetyl-CoA C-butanoyltransferase (EC 2.3.1.9, 2.3.1.16), encoded by MAHDIM_08525 or MAHDIM_10125.

pyruvate fermentation to acetone
- 2 Acetyl-CoA ⇌ CoA + Acetoacetyl-CoA in the cytosol. Acetyl-CoA:acetyl-CoA C-acetyltransferase (EC 2.3.1.16, 2.3.1.9), encoded by MAHDIM_08525 or MAHDIM_10125.
- Acetyl-CoA + Butyryl-CoA ⇌ CoA + 3-Oxohexanoyl-CoA in the cytosol. butanoyl-CoA:acetyl-CoA C-butanoyltransferase (EC 2.3.1.9, 2.3.1.16), encoded by MAHDIM_08525 or MAHDIM_10125.

ketolysis
- 2 Acetyl-CoA ⇌ CoA + Acetoacetyl-CoA in the cytosol. Acetyl-CoA:acetyl-CoA C-acetyltransferase (EC 2.3.1.16, 2.3.1.9), encoded by MAHDIM_08525 or MAHDIM_10125.
- Acetyl-CoA + Butyryl-CoA ⇌ CoA + 3-Oxohexanoyl-CoA in the cytosol. butanoyl-CoA:acetyl-CoA C-butanoyltransferase (EC 2.3.1.9, 2.3.1.16), encoded by MAHDIM_08525 or MAHDIM_10125.

isopropanol biosynthesis (engineered)
- 2 Acetyl-CoA ⇌ CoA + Acetoacetyl-CoA in the cytosol. Acetyl-CoA:acetyl-CoA C-acetyltransferase (EC 2.3.1.16, 2.3.1.9), encoded by MAHDIM_08525 or MAHDIM_10125.
- Acetyl-CoA + Butyryl-CoA ⇌ CoA + 3-Oxohexanoyl-CoA in the cytosol. butanoyl-CoA:acetyl-CoA C-butanoyltransferase (EC 2.3.1.9, 2.3.1.16), encoded by MAHDIM_08525 or MAHDIM_10125.

2-methylpropene degradation
- 2 Acetyl-CoA ⇌ CoA + Acetoacetyl-CoA in the cytosol. Acetyl-CoA:acetyl-CoA C-acetyltransferase (EC 2.3.1.16, 2.3.1.9), encoded by MAHDIM_08525 or MAHDIM_10125.
- Acetyl-CoA + Butyryl-CoA ⇌ CoA + 3-Oxohexanoyl-CoA in the cytosol. butanoyl-CoA:acetyl-CoA C-butanoyltransferase (EC 2.3.1.9, 2.3.1.16), encoded by MAHDIM_08525 or MAHDIM_10125.

methyl tert-butyl ether degradation
- 2 Acetyl-CoA ⇌ CoA + Acetoacetyl-CoA in the cytosol. Acetyl-CoA:acetyl-CoA C-acetyltransferase (EC 2.3.1.16, 2.3.1.9), encoded by MAHDIM_08525 or MAHDIM_10125.
- Acetyl-CoA + Butyryl-CoA ⇌ CoA + 3-Oxohexanoyl-CoA in the cytosol. butanoyl-CoA:acetyl-CoA C-butanoyltransferase (EC 2.3.1.9, 2.3.1.16), encoded by MAHDIM_08525 or MAHDIM_10125.

L-glutamate biosynthesis III
- H2O + L-Glutamate + NADP ⇌ H+ + 2-Oxoglutarate + NADPH + NH3 in the cytosol. L-Glutamate:NADP+ oxidoreductase (deaminating) (EC 1.4.1.4), encoded by MAHDIM_07320 and MAHDIM_07325.

L-glutamine degradation I
- H2O + L-Glutamine → L-Glutamate + NH3 in the cytosol. L-Glutamine amidohydrolase (EC 3.5.1.38, 3.5.1.2), encoded by MAHDIM_06835 and MAHDIM_08320.
- H2O + D-Glutamine → NH3 + D-Glutamate in the cytosol. D-Glutamine amidohydrolase (EC 3.5.1.38, 3.5.1.2), encoded by MAHDIM_06835 and MAHDIM_08320.

L-glutamate biosynthesis I
- H2O + L-Glutamine → L-Glutamate + NH3 in the cytosol. L-Glutamine amidohydrolase (EC 3.5.1.38, 3.5.1.2), encoded by MAHDIM_06835 and MAHDIM_08320.
- H2O + D-Glutamine → NH3 + D-Glutamate in the cytosol. D-Glutamine amidohydrolase (EC 3.5.1.38, 3.5.1.2), encoded by MAHDIM_06835 and MAHDIM_08320.

L-alanine degradation II (to D-lactate)
- 2-Oxoglutarate + L-Alanine ⇌ Pyruvate + L-Glutamate in the cytosol. L-Alanine:2-oxoglutarate aminotransferase (EC 2.6.1.2), encoded by MAHDIM_01400.

L-alanine degradation III
- 2-Oxoglutarate + L-Alanine ⇌ Pyruvate + L-Glutamate in the cytosol. L-Alanine:2-oxoglutarate aminotransferase (EC 2.6.1.2), encoded by MAHDIM_01400.

L-alanine biosynthesis II
- 2-Oxoglutarate + L-Alanine ⇌ Pyruvate + L-Glutamate in the cytosol. L-Alanine:2-oxoglutarate aminotransferase (EC 2.6.1.2), encoded by MAHDIM_01400.

PWY-8189
- 2-Oxoglutarate + L-Alanine ⇌ Pyruvate + L-Glutamate in the cytosol. L-Alanine:2-oxoglutarate aminotransferase (EC 2.6.1.2), encoded by MAHDIM_01400.

FeMo cofactor biosynthesis
- H+ + CoA + Homocitrate ⇌ H2O + 2-Oxoglutarate + Acetyl-CoA in the cytosol. acetyl-CoA:2-oxoglutarate C-acetyltransferase (thioester-hydrolysing, carboxymethyl forming) (EC 2.3.3.14, 4.1.3.21), no gene assigned.

oxalate degradation IV
- 2 H+ + O2 + Oxalate → 2 CO2 + H2O2 in the cytosol. oxalate:oxygen oxidoreductase (EC 1.2.3.4), encoded by MAHDIM_10025.

ethylene biosynthesis III (microbes)
- 2 H+ + 2 O2- → O2 + H2O2 in the cytosol. Superoxide:superoxide oxidoreductase (EC 1.15.1.1), encoded by MAHDIM_02670.
- L-Methionine + 2-Oxo acid ⇌ H+ + 4-methylthio 2-oxobutyrate + L-Amino acid in the cytosol. L-methionine:2-oxo-acid aminotransferase (EC 2.6.1.88), encoded by MAHDIM_00625.

superoxide radicals degradation
- 2 H+ + 2 O2- → O2 + H2O2 in the cytosol. Superoxide:superoxide oxidoreductase (EC 1.15.1.1), encoded by MAHDIM_02670.

UDP-alpha-D-glucose biosynthesis I
- UTP + Glucose-1-phosphate ⇌ PPi + UDP-glucose in the cytosol. UTP:alpha-D-glucose-1-phosphate uridylyltransferase (EC 2.7.7.64, 2.7.7.9), encoded by MAHDIM_07615.

purine nucleobases degradation I (anaerobic)
- ATP + Acetate ⇌ ADP + Acetylphosphate in the cytosol. ATP:acetate phosphotransferase (EC 2.7.2.1), encoded by MAHDIM_11590 or MAHDIM_11595.
- H2O + 5-10-Methenyltetrahydrofolate ⇌ H+ + 10-Formyltetrahydrofolate in the cytosol. 5,10-Methenyltetrahydrofolate 5-hydrolase(decyclizing) (EC 3.5.4.9), encoded by MAHDIM_05015.

glycine degradation (Stickland reaction)
- ATP + Acetate ⇌ ADP + Acetylphosphate in the cytosol. ATP:acetate phosphotransferase (EC 2.7.2.1), encoded by MAHDIM_11590 or MAHDIM_11595.

incomplete reductive TCA cycle
- Pyruvate + ATP + H2CO3 → Phosphate + H+ + ADP + Oxaloacetate in the cytosol. Pyruvate:carbon-dioxide ligase (ADP-forming) (EC 6.4.1.1), encoded by MAHDIM_03765.

glycine betaine biosynthesis IV (from glycine)
- S-Adenosyl-L-methionine + Glycine ⇌ H+ + S-Adenosyl-homocysteine + Sarcosine in the cytosol. S-Adenosyl-L-methionine:glycine N-methyltransferase (EC 2.1.1.20), encoded by MAHDIM_01780.

glycine biosynthesis III
- Glyoxalate + L-Alanine → Pyruvate + Glycine in the cytosol. L-Alanine:glyoxylate aminotransferase (EC 2.6.1.44), encoded by MAHDIM_02840 or MAHDIM_04745.

L-alanine degradation I
- L-Alanine ⇌ D-Alanine in the cytosol. alanine racemase (EC 5.1.1.10, 5.1.1.1), encoded by MAHDIM_04945.

ansatrienin biosynthesis
- L-Alanine ⇌ D-Alanine in the cytosol. alanine racemase (EC 5.1.1.10, 5.1.1.1), encoded by MAHDIM_04945.

PWY-8072
- L-Alanine ⇌ D-Alanine in the cytosol. alanine racemase (EC 5.1.1.10, 5.1.1.1), encoded by MAHDIM_04945.

UDP-N-acetyl-D-galactosamine biosynthesis I
- UDP-N-acetylglucosamine ⇌ UDP-N-acetyl-D-galactosamine in the cytosol. UDP-N-acetyl-D-glucosamine 4-epimerase (EC 5.1.3.2), encoded by MAHDIM_01670 or MAHDIM_11410.

teichuronic acid biosynthesis (B. subtilis 168)
- UDP-N-acetylglucosamine ⇌ UDP-N-acetyl-D-galactosamine in the cytosol. UDP-N-acetyl-D-glucosamine 4-epimerase (EC 5.1.3.2), encoded by MAHDIM_01670 or MAHDIM_11410.

3-dehydroquinate biosynthesis II (archaea)
- ATP + L-Aspartate ⇌ ADP + 4-Phospho-L-aspartate in the cytosol. ATP:L-aspartate 4-phosphotransferase (EC 2.7.2.4), encoded by MAHDIM_04450.
- Phosphate + NADP + L-Aspartate4-semialdehyde ⇌ H+ + NADPH + 4-Phospho-L-aspartate in the cytosol. L-Aspartate-4-semialdehyde:NADP+ oxidoreductase (phosphorylating) (EC 1.2.1.11), encoded by MAHDIM_09135.

spermidine biosynthesis II
- ATP + L-Aspartate ⇌ ADP + 4-Phospho-L-aspartate in the cytosol. ATP:L-aspartate 4-phosphotransferase (EC 2.7.2.4), encoded by MAHDIM_04450.
- Phosphate + NADP + L-Aspartate4-semialdehyde ⇌ H+ + NADPH + 4-Phospho-L-aspartate in the cytosol. L-Aspartate-4-semialdehyde:NADP+ oxidoreductase (phosphorylating) (EC 1.2.1.11), encoded by MAHDIM_09135.

grixazone biosynthesis
- ATP + L-Aspartate ⇌ ADP + 4-Phospho-L-aspartate in the cytosol. ATP:L-aspartate 4-phosphotransferase (EC 2.7.2.4), encoded by MAHDIM_04450.
- Phosphate + NADP + L-Aspartate4-semialdehyde ⇌ H+ + NADPH + 4-Phospho-L-aspartate in the cytosol. L-Aspartate-4-semialdehyde:NADP+ oxidoreductase (phosphorylating) (EC 1.2.1.11), encoded by MAHDIM_09135.

L-methionine biosynthesis IV
- ATP + L-Aspartate ⇌ ADP + 4-Phospho-L-aspartate in the cytosol. ATP:L-aspartate 4-phosphotransferase (EC 2.7.2.4), encoded by MAHDIM_04450.
- Phosphate + NADP + L-Aspartate4-semialdehyde ⇌ H+ + NADPH + 4-Phospho-L-aspartate in the cytosol. L-Aspartate-4-semialdehyde:NADP+ oxidoreductase (phosphorylating) (EC 1.2.1.11), encoded by MAHDIM_09135.

cremeomycin biosynthesis
- ATP + L-Aspartate ⇌ ADP + 4-Phospho-L-aspartate in the cytosol. ATP:L-aspartate 4-phosphotransferase (EC 2.7.2.4), encoded by MAHDIM_04450.
- Phosphate + NADP + L-Aspartate4-semialdehyde ⇌ H+ + NADPH + 4-Phospho-L-aspartate in the cytosol. L-Aspartate-4-semialdehyde:NADP+ oxidoreductase (phosphorylating) (EC 1.2.1.11), encoded by MAHDIM_09135.

PWY-6559-2
- ATP + L-Aspartate ⇌ ADP + 4-Phospho-L-aspartate in the cytosol. ATP:L-aspartate 4-phosphotransferase (EC 2.7.2.4), encoded by MAHDIM_04450.
- Phosphate + NADP + L-Aspartate4-semialdehyde ⇌ H+ + NADPH + 4-Phospho-L-aspartate in the cytosol. L-Aspartate-4-semialdehyde:NADP+ oxidoreductase (phosphorylating) (EC 1.2.1.11), encoded by MAHDIM_09135.

L-asparagine biosynthesis I
- ATP + NH3 + L-Aspartate → PPi + 2 H+ + AMP + L-Asparagine in the cytosol. L-Aspartate:ammonia ligase (AMP-forming) (EC 6.3.5.4), encoded by MAHDIM_12625.
- H2O + ATP + L-Glutamine + L-Aspartate → PPi + 2 H+ + L-Glutamate + AMP + L-Asparagine in the cytosol. L-aspartate:L-glutamine amido-ligase (AMP-forming) (EC 6.3.5.4), encoded by MAHDIM_12625.

L-asparagine degradation I
- H2O + L-Asparagine → NH3 + L-Aspartate in the cytosol. L-Asparagine amidohydrolase (EC 3.5.1.38, 3.5.1.1), encoded by MAHDIM_04430.

PWY-8402
- H2O + L-Asparagine → NH3 + L-Aspartate in the cytosol. L-Asparagine amidohydrolase (EC 3.5.1.38, 3.5.1.1), encoded by MAHDIM_04430.

CMP phosphorylation
- H+ + ATP + CMP → ADP + CDP in the cytosol. ATP:CMP phosphotransferase (EC 2.7.4.22, 2.7.4.14, 2.7.4.5), encoded by MAHDIM_09620 or MAHDIM_11580.
- H+ + ATP + dCMP ⇌ ADP + dCDP in the cytosol. ATP:dCMP phosphotransferase (EC 2.7.4.22, 2.7.4.14, 2.7.4.5), encoded by MAHDIM_09620 or MAHDIM_11580.

5,6-dimethylbenzimidazole biosynthesis I (aerobic)
- Riboflavin + ATP → H+ + ADP + FMN in the cytosol. ATP:riboflavin 5'-phosphotransferase (EC 2.7.1.26), encoded by MAHDIM_06435.

roseoflavin biosynthesis
- Riboflavin + ATP → H+ + ADP + FMN in the cytosol. ATP:riboflavin 5'-phosphotransferase (EC 2.7.1.26), encoded by MAHDIM_06435.

L-ornithine degradation II (Stickland reaction)
- H2O + L-Arginine → Citrulline + NH3 in the cytosol. L-Arginine iminohydrolase (EC 3.5.3.6), encoded by MAHDIM_11705.
- Carbamoylphosphate + Ornithine → Phosphate + H+ + Citrulline in the cytosol. Carbamoyl-phosphate:L-ornithine carbamoyltransferase (EC 2.1.3.3), encoded by MAHDIM_04755 or MAHDIM_09605 or MAHDIM_11700.

PWY-8187
- H2O + L-Arginine → Citrulline + NH3 in the cytosol. L-Arginine iminohydrolase (EC 3.5.3.6), encoded by MAHDIM_11705.
- Carbamoylphosphate + Ornithine → Phosphate + H+ + Citrulline in the cytosol. Carbamoyl-phosphate:L-ornithine carbamoyltransferase (EC 2.1.3.3), encoded by MAHDIM_04755 or MAHDIM_09605 or MAHDIM_11700.

PWY4
- H2O + L-Arginine → Citrulline + NH3 in the cytosol. L-Arginine iminohydrolase (EC 3.5.3.6), encoded by MAHDIM_11705.

UTP and CTP dephosphorylation II
- ATP + NH3 + UTP → Phosphate + 2 H+ + ADP + CTP in the cytosol. UTP:ammonia ligase(ADP-forming) (EC 6.3.4.2), encoded by MAHDIM_02845.
- H2O + ATP + L-Glutamine + UTP → Phosphate + 2 H+ + ADP + L-Glutamate + CTP in the cytosol. UTP:L-glutamine amido-ligase (ADP-forming) (EC 6.3.4.2), encoded by MAHDIM_02845.

L-serine biosynthesis II
- Pyruvate + L-Serine ⇌ L-Alanine + Hydroxypyruvate in the cytosol. L-Serine:pyruvate aminotransferase (EC 2.6.1.51), encoded by MAHDIM_02840.
- Glyoxalate + L-Serine ⇌ Glycine + Hydroxypyruvate in the cytosol. L-Serine:glyoxylate aminotransferase (EC 2.6.1.45), encoded by MAHDIM_02840.

N-3-oxalyl-L-2,3-diaminopropanoate biosynthesis
- Acetyl-CoA + L-Serine → CoA + O-Acetyl-L-serine in the cytosol. acetyl-CoA:L-serine O-acetyltransferase (EC 2.3.1.30), encoded by MAHDIM_10780.
- Oxalyl-CoA + L-2,3-Diaminopropionate → H+ + CoA + N3-Oxalyl-L-2,3-diaminopropanoate in the cytosol. Oxalyl-CoA:L-2,3-diaminopropanoate N3-oxalyltransferase (EC 2.3.1.58), encoded by MAHDIM_02975 or MAHDIM_04660.

D-cycloserine biosynthesis
- Acetyl-CoA + L-Serine → CoA + O-Acetyl-L-serine in the cytosol. acetyl-CoA:L-serine O-acetyltransferase (EC 2.3.1.30), encoded by MAHDIM_10780.

L-cysteine biosynthesis VII (from S-sulfo-L-cysteine)
- Acetyl-CoA + L-Serine → CoA + O-Acetyl-L-serine in the cytosol. acetyl-CoA:L-serine O-acetyltransferase (EC 2.3.1.30), encoded by MAHDIM_10780.

(S)-reticuline biosynthesis I
- 2-Oxoglutarate + L-Tryptophan ⇌ L-Glutamate + Indolepyruvate in the cytosol. L-Tryptophan:2-oxoglutarate aminotransferase (EC 2.6.1.1, 2.6.1.57, 2.6.1.27), encoded by MAHDIM_00625 or MAHDIM_01400 or MAHDIM_10410.
- 2-Oxoglutarate + 5-Hydroxy-L-tryptophan ⇌ L-Glutamate + 5-Hydroxyindolepyruvate in the cytosol. 5-Hydroxy-L-tryptophan:2-oxoglutarate aminotransferase (EC 2.6.1.1, 2.6.1.57, 2.6.1.27), encoded by MAHDIM_00625 or MAHDIM_01400 or MAHDIM_10410.

L-tryptophan degradation VIII (to tryptophol)
- 2-Oxoglutarate + L-Tryptophan ⇌ L-Glutamate + Indolepyruvate in the cytosol. L-Tryptophan:2-oxoglutarate aminotransferase (EC 2.6.1.1, 2.6.1.57, 2.6.1.27), encoded by MAHDIM_00625 or MAHDIM_01400 or MAHDIM_10410.
- 2-Oxoglutarate + 5-Hydroxy-L-tryptophan ⇌ L-Glutamate + 5-Hydroxyindolepyruvate in the cytosol. 5-Hydroxy-L-tryptophan:2-oxoglutarate aminotransferase (EC 2.6.1.1, 2.6.1.57, 2.6.1.27), encoded by MAHDIM_00625 or MAHDIM_01400 or MAHDIM_10410.

L-tyrosine degradation II
- 2-Oxoglutarate + L-Tryptophan ⇌ L-Glutamate + Indolepyruvate in the cytosol. L-Tryptophan:2-oxoglutarate aminotransferase (EC 2.6.1.1, 2.6.1.57, 2.6.1.27), encoded by MAHDIM_00625 or MAHDIM_01400 or MAHDIM_10410.
- 2-Oxoglutarate + 5-Hydroxy-L-tryptophan ⇌ L-Glutamate + 5-Hydroxyindolepyruvate in the cytosol. 5-Hydroxy-L-tryptophan:2-oxoglutarate aminotransferase (EC 2.6.1.1, 2.6.1.57, 2.6.1.27), encoded by MAHDIM_00625 or MAHDIM_01400 or MAHDIM_10410.

4-hydroxybenzoate biosynthesis I (eukaryotes)
- 2-Oxoglutarate + L-Tryptophan ⇌ L-Glutamate + Indolepyruvate in the cytosol. L-Tryptophan:2-oxoglutarate aminotransferase (EC 2.6.1.1, 2.6.1.57, 2.6.1.27), encoded by MAHDIM_00625 or MAHDIM_01400 or MAHDIM_10410.
- 2-Oxoglutarate + 5-Hydroxy-L-tryptophan ⇌ L-Glutamate + 5-Hydroxyindolepyruvate in the cytosol. 5-Hydroxy-L-tryptophan:2-oxoglutarate aminotransferase (EC 2.6.1.1, 2.6.1.57, 2.6.1.27), encoded by MAHDIM_00625 or MAHDIM_01400 or MAHDIM_10410.